Model Exported from COBRA Toolbox (emilpaulitz/PCM): MetaCyc:5-aminoimidazole ribonucleotide biosynthesis I
Organism: an organism or community that the file does not name
4 reactions and 6 genes.

reaction | equation | compartment | EC | gene rule | PMID
PRAGL_h: PRAM_GAR lygase | Adenosine 5-triphosphate + Glycine + 5-phospho-beta-D-ribosylaminium => Adenosine 5-diphosphate + Orthophosphate + H+, proton + 5-phosphoribosylglycineamide | chloroplast | 6.3.4.13 | ATSus_1_1G18670 | -
R01072: 5-phosphoribosylamine:diphosphate phospho-alpha-D-ribosyltransferase (glutamate-amidating) | Diphosphate, Pyrophosphate + Glutamate + 5-phospho-beta-D-ribosylaminium <=> H2O, water + Glutamine + 5-Phosphoribosyl 1-pyrophosphate | chloroplast | 2.4.2.14 | ATSus_1_2G16630 or ATSus_1_4G42090 or ATSus_1_4G46080 | -
FGAMAL_h: FGAM_L-glutamate amido-ligase | H2O, water + Adenosine 5-triphosphate + Glutamine + 5-phosphoribosyl-formylglycinamide => Adenosine 5-diphosphate + Orthophosphate + Glutamate + H+, proton + 5-phosphoribosyl-N-formyl glycineamidine | chloroplast | 6.3.5.3 | ATSus_1_1G66160 | -
FPAL_h: 2-Formamido-5-phospo-ribosyl acetamide cyclo-ligase | Adenosine 5-triphosphate + 5-phosphoribosyl-N-formyl glycineamidine => Adenosine 5-diphosphate + Orthophosphate + H+, proton + 5-Aminoimidazole ribonucleotide | chloroplast | 6.3.3.1 | ATSus_1_3G50760 | -